# Cardiolipin Biosynthesis CL(a-13:0/i-19:0/i-22:0/a-13:0) (SMP0047801, PW048707)

Organism: Homo sapiens
Category: Disease

## Description
Cardiolipin (CL) is an important component of the inner mitochondrial membrane where it constitutes about 20% of the total lipid composition. It is essential for the optimal function of numerous enzymes that are involved in mitochondrial energy metabolism. (Wikipedia) Cardiolipin biosynthesis occurs mainly in the mitochondria, but there also exists an alternative synthesis route for CDP-diacylglycerol that takes place in the endoplasmic reticulum. This second route may supplement this pathway. All membrane-localized enzymes are coloured dark green in the image. First, dihydroxyacetone phosphate (or glycerone phosphate) from glycolysis is used by the cytosolic enzyme glycerol-3-phosphate dehydrogenase [NAD(+)] to synthesize sn-glycerol 3-phosphate. Second, the mitochondrial outer membrane enzyme glycerol-3-phosphate acyltransferase esterifies an acyl-group to the sn-1 position of sn-glycerol 3-phosphate to form 1-acyl-sn-glycerol 3-phosphate (lysophosphatidic acid or LPA). Third, the enzyme 1-acyl-sn-glycerol-3-phosphate acyltransferase converts LPA into phosphatidic acid (PA or 1,2-diacyl-sn-glycerol 3-phosphate) by esterifying an acyl-group to the sn-2 position of the glycerol backbone. PA is then transferred to the inner mitochondrial membrane to continue cardiolipin synthesis. Fourth, magnesium-dependent phosphatidate cytidylyltransferase catalyzes the conversion of PA into CDP-diacylglycerol. Fifth, CDP-diacylglycerol--glycerol-3-phosphate 3-phosphatidyltransferase synthesizes phosphatidylglycerophosphate (PGP). Sixth, phosphatidylglycerophosphatase and protein-tyrosine phosphatase dephosphorylates PGP to form phosphatidylglycerol (PG). Last, cardiolipin synthase catalyzes the synthesis of cardiolipin by transferring a phosphatidyl group from a second CDP-diacylglycerol to PG. It requires a divalent metal cation cofactor. Newly synthesized cardiolipins undergo remodeling, a process carried out by the enzyme tafazzin. A mutated tafazzin gene disrupts this post-synthetic remodeling and causes Barth syndrome (BTHS), an X-linked human disease (PMID: 16973164). BTHS patients seem to lack acyl specificity and consequently, many potential cardiolipin species can exist (PMID: 16226238).

## Proteins
Phosphatidate cytidylyltransferase 2 (CDS2, O95674); Cardiolipin synthase (CRLS1, Q9UJA2); CDP-diacylglycerol--glycerol-3-phosphate 3-phosphatidyltransferase, mitochondrial (PGS1, Q32NB8); Glycerol-3-phosphate acyltransferase 1, mitochondrial (GPAM, Q9HCL2); Glycerol-3-phosphate dehydrogenase [NAD(+)], cytoplasmic (GPD1, P21695); Phosphatidylglycerophosphatase and protein-tyrosine phosphatase 1 (PTPMT1, Q8WUK0); 1-acyl-sn-glycerol-3-phosphate acyltransferase epsilon (AGPAT5, Q9NUQ2)

## Metabolites
Anteisotridecanoyl-CoA; CDP-DG(a-13:0/i-19:0); CDP-DG(i-22:0/a-13:0); CL(a-13:0/i-19:0/i-22:0/a-13:0); Coenzyme A; Cytidine monophosphate; Cytidine triphosphate; Dihydroxyacetone phosphate; Glycerol 3-phosphate; Hydrogen Ion; Isononadecanoyl-CoA; LPA(a-13:0/0:0); NAD; NADH; PA(a-13:0/i-19:0); PG(a-13:0/i-19:0); PGP(a-13:0/i-19:0); Phosphate; Pyrophosphate; Water

## Steps
1. NADH + Dihydroxyacetone phosphate + Hydrogen Ion => NAD + Glycerol 3-phosphate; enzyme: Glycerol-3-phosphate dehydrogenase [NAD(+)], cytoplasmic (GPD1)
2. Anteisotridecanoyl-CoA + Glycerol 3-phosphate => Coenzyme A + LPA(a-13:0/0:0); enzyme: Glycerol-3-phosphate acyltransferase 1, mitochondrial (GPAM)
3. LPA(a-13:0/0:0) + Isononadecanoyl-CoA => Coenzyme A + PA(a-13:0/i-19:0); enzyme: 1-acyl-sn-glycerol-3-phosphate acyltransferase epsilon (AGPAT5)
4. Cytidine triphosphate + PA(a-13:0/i-19:0) => CDP-DG(a-13:0/i-19:0) + Pyrophosphate; enzyme: Phosphatidate cytidylyltransferase 2 (CDS2); EC 2.7.7.41
5. CDP-DG(a-13:0/i-19:0) + Glycerol 3-phosphate => Cytidine monophosphate + PGP(a-13:0/i-19:0); enzyme: CDP-diacylglycerol--glycerol-3-phosphate 3-phosphatidyltransferase, mitochondrial (PGS1); EC 2.7.8.5
6. Water + PGP(a-13:0/i-19:0) => PG(a-13:0/i-19:0) + Phosphate; enzyme: Phosphatidylglycerophosphatase and protein-tyrosine phosphatase 1 (PTPMT1)
7. PG(a-13:0/i-19:0) + CDP-DG(i-22:0/a-13:0) => Cytidine monophosphate + CL(a-13:0/i-19:0/i-22:0/a-13:0); enzyme: Cardiolipin synthase (CRLS1)

## Linked pathways
Glycolysis via Dihydroxyacetone phosphate

## References
PMID 16678169, PMID 21173190, PMID 22409430, PMID 18238778, PMID 16460752, PMID 24549054, PMID 7772607, PMID 14702039, PMID 17974005